One subsystem of AGORA2 Salmonella enterica subsp enterica serovar Dublin str SL1438, a genome-scale metabolic model of Salmonella enterica subsp enterica serovar Dublin str SL1438, version 2.01: 48 reactions and 39 genes.

reaction | equation | compartment | EC | gene rule | PMID
alcophosphamide:NAD+ oxidoreductase | Aldophosphamide + proton + Nicotinamide adenine dinucleotide - reduced ⇌ Alcophosphamide + Nicotinamide adenine dinucleotide | cytosol | - | WP_000645184.1 or SEEDSL_RS26530 or SEEDSL_RS34005 or WP_000152558.1 or SEEDSL_RS38745 | -
2-carboxybenzaldehyde dehydrogenase | Water + Nicotinamide adenine dinucleotide + o-Formylbenzoic acid ⇌ 2 proton + Nicotinamide adenine dinucleotide - reduced + Phthalate | cytosol | - | WP_001289141.1 or WP_000799940.1 or SEEDSL_RS45940 | -
2-Hydroxy-6-oxo-6-(2-carboxyphenyl)-hexa-2,4-dienoate hydrolase | 2-Hydroxy-6-oxo-6-(2-carboxyphenyl)-hexa-2,4-dienoate + Water ⇌ proton + 2-Oxopent-4-enoate + Phthalate | cytosol | - | SEEDSL_RS43295 | -
2-Hydroxy-6-oxo-(2-aminophenyl)-hexa-2,4-dienoate benzoylhydrolase | 2-Hydroxy-6-oxo-(2-aminophenyl)-hexa-2,4-dienoate + Water ⇌ anthranilate + proton + 2-Oxopent-4-enoate | cytosol | - | SEEDSL_RS43295 | -
2-Hydroxy-6-oxo-octa-2,4-dienoate acylhydrolase | 2-Hydroxy-6-oxo-octa-2,4-dienoate + Water ⇌ proton + 2-Oxopent-4-enoate + Propionate | cytosol | - | SEEDSL_RS43295 | -
2-chloro-2,5-dihydro-5-oxofuran-2-acetate lyase | proton + 2,3,5-Trichloro-cis,cis-muconate ⇌ Hydrochloric Acid + 2,5-Dichloro-carboxymethylenebut-2-en-4-olide | cytosol | - | WP_001129708.1 | -
3-Chloro-cis,cis-muconate cycloisomerisation | 3-Chloro-cis,cis-muconate + proton ⇌ Hydrochloric Acid + 4-Carboxymethylenebut-2-en-4-olide | cytosol | - | WP_001129708.1 | -
2,5-Dichloro-cis,cis-muconate synthase | Hydrochloric Acid + trans-2-Chlorodienelactone ⇌ 2,5-Dichloro-cis,cis-muconate + proton | cytosol | - | WP_001129708.1 | -
Dichloromethane chloride-lyase (chloride-hydrolysing) | Dichloromethane + Water ⇌ 2 Hydrochloric Acid + formaldehyde | cytosol | - | WP_000281718.1 or SEEDSL_RS33715 or SEEDSL_RS36525 | -
formaldehyde:NAD+ oxidoreductase (mycothiol-formylating) | formaldehyde + Mycothiol + Nicotinamide adenine dinucleotide ⇌ proton + Nicotinamide adenine dinucleotide - reduced + S-Formylmycothiol | cytosol | - | SEEDSL_RS45940 or WP_000799940.1 or WP_001289141.1 | -
Cyclohexylamine:oxygen oxidoreductase (deaminating) | Cyclohexylamine + Water + O2 → Cyclohexanone + Hydrogen peroxide + Ammonium | cytosol | - | SEEDSL_RS29555 or WP_000989179.1 | -
cyclohexane-1,2-dione acylhydrolase (decyclizing) | 6-Oxohexanoate + proton ⇌ Cyclohexan-1,2-dione + Water | cytosol | - | SEEDSL_RS44020 | -
Cyanohydrin benzaldehyde-lyase | Cyanohydrin ⇌ hydrogen cyanide + Ketone | cytosol | - | WP_001186140.1 | -
cis-2-Chloro-4-carboxymethylenebut-2-en-1,4-olide cis-trans-isomerase | cis-2-Chlorodienelactone ⇌ trans-2-Chlorodienelactone | cytosol | - | SEEDSL_RS44015 | -
cis-3-Chloro-2-propene-1-ol:NAD+ oxidoreductase | cis-3-Chloro-2-propene-1-ol + Nicotinamide adenine dinucleotide ⇌ cis-3-Chloroallyl aldehyde + proton + Nicotinamide adenine dinucleotide - reduced | cytosol | - | SEEDSL_RS38745 or WP_000152558.1 or SEEDSL_RS34005 or SEEDSL_RS26530 or WP_000645184.1 | -
Cephalosporin-C acetylhdrolase | Cephalosporin C + Water ⇌ Acetate + Deacetylcephalosporin C + proton | cytosol | - | WP_000582017.1 | -
2,2-Dialkylglycine carboxylyase(amino-transferring) | 2,2-Dialkylglycine + 2 proton + Pyruvate ⇌ L-alanine + Carbon dioxide + Dialkyl ketone | cytosol | - | WP_000780212.1 | -
Malonyl-CoA:3,4-dichloroaniline N-malonyltransferase | 3,4-Dichloroaniline + Malonyl-CoA ⇌ N-(3,4-Dichlorophenyl)-malonamate + Coenzyme A | cytosol | - | SEEDSL_RS33940 or WP_000200329.1 | -
5,6-dihydro-5-fluorouracil amidohydrolase | 5,6-Dihydro-5-fluorouracil + Water ⇌ alpha-Fluoro-beta-ureidopropionic acid + proton | cytosol | - | SEEDSL_RS44300 | -
5-deoxy-5-fluorocytidine aminohydrolase | 5-Deoxy-5-fluorocytidine + Water + proton ⇌ 5-Deoxy-5-fluorouridine + Ammonium | cytosol | - | SEEDSL_RS40180 | -
N-Formimino-L-aspartate iminohydrolase | Water + N-Formimino-L-aspartate ⇌ N-Formyl-L-aspartate + Ammonium | cytosol | - | SEEDSL_RS40105 | -
ATP:5-fluorodeoxyuridine 5-phosphotransferase | 5-Fluorodeoxyuridine + ATP ⇌ 5-Fluorodeoxyuridine monophosphate + ADP | cytosol | - | WP_001173663.1 | -
5-fluoromuconolactone lyase (decyclizing) | 2-Fluoro-cis,cis-muconate + proton ⇌ 5-Fluoromuconolactone | cytosol | - | WP_001129708.1 | -
ATP:5-fluorouridine 5-phosphotransferase | 5-Fluorouridine + ATP ⇌ 5-Fluorouridine monophosphate + ADP | cytosol | - | SEEDSL_RS41970 or WP_000806786.1 | -
5-fluorouridine monophosphate:diphosphate phospho-alpha-D-ribosyl-transferase | 5-Fluorouracil + proton + 5-Phospho-alpha-D-ribose 1-diphosphate ⇌ 5-Fluorouridine monophosphate + Diphosphate | cytosol | - | WP_000334205.1 or SEEDSL_RS44885 | -
ATP:guanidinoethyyl-methyl-phosphate phosphotransferase | ATP + Guanidinoethyl methyl phosphate ⇌ ADP + proton + N-Phosphoguanidinoethyl methyl phosphate | cytosol | - | SEEDSL_RS29960 | -
Trichloroethanol:NAD+ Oxidoreductase | Chloral Hydrate + proton + Nicotinamide adenine dinucleotide - reduced → Trichloroethanol + Water + Nicotinamide adenine dinucleotide | cytosol | 1.1.1.1 | SEEDSL_RS34005 or SEEDSL_RS26530 or WP_000645184.1 or SEEDSL_RS38745 or WP_000152558.1 | -
4-Hydroxymethylsalicylaldehyde: NAD+ Oxidoreductase | 2-Hydroxy-4-hydroxymethyl-benzaldehyde + Water + Nicotinamide adenine dinucleotide ⇌ 4-Hydroxymethylsalicylate + 2 proton + Nicotinamide adenine dinucleotide - reduced | cytosol | - | SEEDSL_RS45940 or WP_000799940.1 or WP_001289141.1 | -
1-Hydroxy-2-naphthaldehyde: NAD+ Oxidoreductase | 1-Hydroxy-2-naphthaldehyde + Water + Nicotinamide adenine dinucleotide ⇌ 1-Hydroxy-2-naphthoate + 2 proton + Nicotinamide adenine dinucleotide - reduced | cytosol | - | WP_000799940.1 or WP_001289141.1 or SEEDSL_RS45940 | -
2-hydroxy-6-oxocyclohexane-1-carbonyl-CoA hydrolase (decyclizing) | 6-Oxo-2-hydroxycyclohexane-1-carboxyl-CoA + Water ⇌ 3-Hydroxypimelyl-CoA + proton | cytosol | - | SEEDSL_RS44095 or WP_000425491.1 | -
6-oxocyclohex-1-ene-1-carbonyl-CoA hydrolase (decyclizing) | 6-Ketoxycyclohex-1-ene-1-carboxyl-CoA + 2 Water ⇌ 3-Hydroxypimelyl-CoA + proton | cytosol | - | SEEDSL_RS43295 | -
4-hydroxy-5-phenyltetrahydro-1,3-oxazin-2-one:NAD+ oxidoreductase | 4-Hydroxy-5-phenyltetrahydro-1,3-oxazin-2-one + Nicotinamide adenine dinucleotide ⇌ 5-Phenyl-1,3-oxazinane-2,4-dione + proton + Nicotinamide adenine dinucleotide - reduced | cytosol | - | SEEDSL_RS34005 or WP_000645184.1 or SEEDSL_RS26530 or WP_000152558.1 or SEEDSL_RS38745 | -
3-Isopropylbut-3-enoyl-CoA thioesterase | 3-Isopropylbut-3-enoyl-CoA + Water ⇌ 3-Isopropylbut-3-enoic acid + Coenzyme A + 2 proton | cytosol | - | WP_000425491.1 or SEEDSL_RS44095 | -
4-Isopropenyl-2-oxy-cyclohexanecarboxyl-CoA Hydrolase | 4-Isopropenyl-2-ketocyclohexane-1-carboxyl-CoA + Water ⇌ 3-Isopropenylpimelyl-CoA + proton | cytosol | - | SEEDSL_RS43295 | -
2-Ketocyclohexane-1-carboxyl-CoA Hydrolase | 2-Oxocyclohexane-1-carbonyl-CoA + Water ⇌ 2 proton + Pimeloyl-CoA | cytosol | - | SEEDSL_RS44095 or WP_000425491.1 | -
ATP:5-methyldeoxycytidine-5-phosphate phosphotransferase | ATP + Deoxy-5-methylcytidylate ⇌ 5-Methyldeoxycytidine diphosphate + ADP | cytosol | - | WP_000224567.1 | -
3-Methylsalicylaldehyde: NAD+ Oxidoreductase | Water + 2-Hydroxy-3-methylbenzaldehyde + Nicotinamide adenine dinucleotide ⇌ 3-Methylsalicylate + 2 proton + Nicotinamide adenine dinucleotide - reduced | cytosol | - | SEEDSL_RS45940 or WP_001289141.1 or WP_000799940.1 | -
1-Naphthaldehyde: NAD+ Oxidoreductase | 1-Naphthaldehyde + Water + Nicotinamide adenine dinucleotide ⇌ alpha-Naphthoic acid + 2 proton + Nicotinamide adenine dinucleotide - reduced | cytosol | - | WP_000799940.1 or WP_001289141.1 or SEEDSL_RS45940 | -
2-Naphthaldehyde: NAD+ Oxidoreductase | 2-Naphthaldehyde + Water + Nicotinamide adenine dinucleotide ⇌ beta-Naphthoic acid + 2 proton + Nicotinamide adenine dinucleotide - reduced | cytosol | - | SEEDSL_RS45940 or WP_001289141.1 or WP_000799940.1 | -
6-Oxo-2-hydroxy-7-(4-chlorophenyl)-3,8,8-trichloroocta-2E,4E,7E-trienoate hydrolase | 6-Oxo-2-hydroxy-7-(4-chlorophenyl)-3,8,8-trichloroocta-2E,4E,7E- trienoate + Water ⇌ 2-(4-Chlorophenyl)-3,3-dichloropropenoate + proton + 2-Hydroxy-3-chloropenta-2,4-dienoate | cytosol | - | SEEDSL_RS43295 | -
Penicillin hydrolase | Water + Penicillin ⇌ proton + Penicilloic acid | cytosol | - | SEEDSL_RS44300 | -
Penicillin G Hydrolase | Water + Penicillin G → Benzylpenicilloic acid + proton | cytosol | - | SEEDSL_RS44300 | -
Paraoxon Hydrolase | Water + Paraoxon ⇌ 4-nitrophenolate + Diethylphosphoric acid + proton | cytosol | - | SEEDSL_RS39660 or WP_001675137.1 | -
Parathion Hydrolase | Water + Parathion ⇌ 4-nitrophenolate + Diethylthiophosphoric acid + proton | cytosol | - | SEEDSL_RS39660 or WP_001675137.1 | -
2-phenyl-1,3-propanediol monocarbamate:NAD+ oxidoreductase | 2-Phenyl-1,3-propanediol monocarbamate + Nicotinamide adenine dinucleotide ⇌ 3-Carbamoyl-2-phenylpropionaldehyde + proton + Nicotinamide adenine dinucleotide - reduced | cytosol | - | SEEDSL_RS38745 or WP_000152558.1 or SEEDSL_RS26530 or WP_000645184.1 or SEEDSL_RS34005 | -
trans-3-Chloro-2-propene-1-ol:NAD+ oxidoreductase | Nicotinamide adenine dinucleotide + trans-3-Chloro-2-propene-1-ol ⇌ proton + Nicotinamide adenine dinucleotide - reduced + trans-3-Chloroallyl aldehyde | cytosol | - | SEEDSL_RS34005 or WP_000645184.1 or SEEDSL_RS26530 or WP_000152558.1 or SEEDSL_RS38745 | -
6-thioinosine 5-monophosphate:NAD+ oxidoreductase | 6-Thioinosine 5-monophosphate + Water + Nicotinamide adenine dinucleotide ⇌ 6-Thioxanthine 5-monophosphate + proton + Nicotinamide adenine dinucleotide - reduced | cytosol | - | WP_000944174.1 | -
ATP:viomycin O-phosphotransferase | ATP + Viomycin ⇌ ADP + proton + O-Phosphoviomycin | cytosol | - | SEEDSL_RS27640 or WP_000002900.1 | -

Genes: WP_000645184.1, SEEDSL_RS26530, SEEDSL_RS34005, WP_000152558.1, SEEDSL_RS38745, WP_001289141.1, WP_000799940.1, SEEDSL_RS45940, WP_001129708.1, SEEDSL_RS29555, WP_000989179.1, SEEDSL_RS44020, WP_001186140.1, SEEDSL_RS44015, WP_000582017.1, WP_000780212.1, SEEDSL_RS33940, WP_000200329.1, WP_000281718.1, SEEDSL_RS33715, SEEDSL_RS36525, SEEDSL_RS44300, SEEDSL_RS40180, SEEDSL_RS40105, WP_001173663.1, SEEDSL_RS41970, WP_000806786.1, WP_000334205.1, SEEDSL_RS44885, SEEDSL_RS29960, SEEDSL_RS43295, SEEDSL_RS44095, WP_000425491.1, WP_000224567.1, SEEDSL_RS39660, WP_001675137.1, WP_000944174.1, SEEDSL_RS27640, WP_000002900.1

Subsystem: Xenobiotics metabolism